Sulfur cycle - Nocardioides sp. Arc9.136
KEGG pathway nocr01320
Organism: Nocardioides sp. Arc9.136 (Prokaryotes > Bacteria > Actinomycetota > Nocardioides)
The steps and any description are KEGG's general ones. This genome's genes are matched to them by orthology.
Only part of this genome's gene assignments is listed here.
Class: Pathway map

Reactions:
- Sulfate => Adenylyl sulfate. ATP + Sulfate <=> Diphosphate + Adenylyl sulfate (R00529, EC 2.7.7.4). Catalysed by sulfate adenylyltransferase subunit 1: OSR43_18705; sulfate adenylyltransferase subunit 2: cysD (OSR43_18700).
